iETEC_1333 (pascalaldo/bigg_models_data): Transport, Outer Membrane Porin (part 1 of 2)
Organism: an organism or community that the file does not name
271 reactions and 7 genes.

reaction | equation | compartment | EC | gene rule | PMID
12PPDRtex: (R)-Propane-1,2-diol transport via diffusion (extracellular to periplasm) | (R)-Propane-1,2-diol [extracellular space] <=> (R)-Propane-1,2-diol [periplasm] | several | - | ETEC_0264 or ETEC_0997 or ETEC_1451 or ETEC_2349 | -
12PPDStex: (S)-Propane-1,2-diol transport via diffusion (extracellular to periplasm) | (S)-Propane-1,2-diol [extracellular space] <=> (S)-Propane-1,2-diol [periplasm] | several | - | ETEC_0264 or ETEC_0997 or ETEC_1451 or ETEC_2349 | -
23CAMPtex: 23cAMP transport via diffusion (extracellular to periplasm) | 2',3'-Cyclic AMP [extracellular space] <=> 2',3'-Cyclic AMP [periplasm] | several | - | ETEC_0264 or ETEC_0997 or ETEC_1451 or ETEC_2349 | -
23CCMPtex: 23cCMP transport via diffusion (extracellular to periplasm) | 2',3'-Cyclic CMP [extracellular space] <=> 2',3'-Cyclic CMP [periplasm] | several | - | ETEC_0264 or ETEC_0997 or ETEC_1451 or ETEC_2349 | -
23CGMPtex: 23cGMP transport via diffusion (extracellular to periplasm) | 2',3'-Cyclic GMP [extracellular space] <=> 2',3'-Cyclic GMP [periplasm] | several | - | ETEC_0264 or ETEC_0997 or ETEC_1451 or ETEC_2349 | -
23CUMPtex: 23cUMP transport via diffusion (extracellular to periplasm) | 2',3'-Cyclic UMP [extracellular space] <=> 2',3'-Cyclic UMP [periplasm] | several | - | ETEC_0264 or ETEC_0997 or ETEC_1451 or ETEC_2349 | -
23DAPPAtex: 2,3-diaminopropionate transport via diffusion | 2,3-diaminopropionate [extracellular space] <=> 2,3-diaminopropionate [periplasm] | several | - | ETEC_0264 or ETEC_0997 or ETEC_1451 or ETEC_2349 | -
26DAHtex: meso-2,6-Diaminoheptanedioate transport via diffusion (extracellular to periplasm) | meso-2,6-Diaminoheptanedioate [extracellular space] <=> meso-2,6-Diaminoheptanedioate [periplasm] | several | - | ETEC_0264 or ETEC_0997 or ETEC_1451 or ETEC_2349 | -
34dhpactex: dihydroxyphenylacetaldehyde transport via diffusion (extracellular to periplasm) | 3,4-Dihydroxyphenylacetaldehyde [extracellular space] <=> 3,4-Dihydroxyphenylacetaldehyde [periplasm] | several | - | ETEC_0264 or ETEC_0997 or ETEC_1451 or ETEC_2349 | -
3AMPtex: 3AMP transport via diffusion (extracellular to periplasm) | 3'-AMP [extracellular space] <=> 3'-AMP [periplasm] | several | - | ETEC_0264 or ETEC_0997 or ETEC_1451 or ETEC_2349 | -
3CMPtex: 3CMP transport via diffusion (extracellular to periplasm) | 3'-cmp [extracellular space] <=> 3'-cmp [periplasm] | several | - | ETEC_0264 or ETEC_0997 or ETEC_1451 or ETEC_2349 | -
3GMPtex: 3GMP transport via diffusion (extracellular to periplasm) | 3'-GMP [extracellular space] <=> 3'-GMP [periplasm] | several | - | ETEC_0997 or ETEC_1451 or ETEC_2349 or ETEC_0264 | -
3HPPtex: 3-hydroxypropionate transport via diffusion (extracellular to periplasm) | 3-Hydroxypropanoate [extracellular space] <=> 3-Hydroxypropanoate [periplasm] | several | - | ETEC_1451 or ETEC_0997 or ETEC_2349 or ETEC_0264 | -
3PEPTtex: LalaDgluMdap (tripeptide) transport via diffusion (extracellular to periplasm) | L-alanine-D-glutamate-meso-2,6-diaminoheptanedioate [extracellular space] <=> L-alanine-D-glutamate-meso-2,6-diaminoheptanedioate [periplasm] | several | - | ETEC_0264 or ETEC_0997 or ETEC_1451 or ETEC_2349 | -
3UMPtex: 3UMP transport via diffusion (extracellular to periplasm) | 3'-UMP [extracellular space] <=> 3'-UMP [periplasm] | several | - | ETEC_0264 or ETEC_0997 or ETEC_1451 or ETEC_2349 | -
4HOXPACDtex: 4-hydroxyphenylacetaldehyde transport via diffusion (extracellular to periplasm) | 4-Hydroxyphenylacetaldehyde [extracellular space] <=> 4-Hydroxyphenylacetaldehyde [periplasm] | several | - | ETEC_0264 or ETEC_0997 or ETEC_1451 or ETEC_2349 | -
4PEPTtex: LalaDgluMdapDala (pentapeptide) transport via diffusion (extracellular to periplasm) | L-alanine-D-glutamate-meso-2,6-diaminoheptanedioate-D-alanine [extracellular space] <=> L-alanine-D-glutamate-meso-2,6-diaminoheptanedioate-D-alanine [periplasm] | several | - | ETEC_0264 or ETEC_0997 or ETEC_1451 or ETEC_2349 | -
5DGLCNtex: 5-Dehydro-D-gluconate transport via diffusion (extracellular to periplasm) | 5-Dehydro-D-gluconate [extracellular space] <=> 5-Dehydro-D-gluconate [periplasm] | several | - | ETEC_0264 or ETEC_0997 or ETEC_2349 or ETEC_1451 | -
5MTRtex: 5-Methylthio-D-ribose transport via proton diffusion (extracellular to periplasm) | 5-Methylthio-D-ribose [extracellular space] <=> 5-Methylthio-D-ribose [periplasm] | several | - | ETEC_1451 or ETEC_0997 or ETEC_2349 or ETEC_0264 | -
ABUTtex: 4-aminobutyrate transport via diffusion (extracellular to periplasm) | 4-Aminobutanoate [extracellular space] <=> 4-Aminobutanoate [periplasm] | several | - | ETEC_0264 or ETEC_0997 or ETEC_1451 or ETEC_2349 | -
ACACtex: acetoacetate transport via diffusion (extracellular to periplasm) | Acetoacetate [extracellular space] <=> Acetoacetate [periplasm] | several | - | ETEC_0264 or ETEC_0997 or ETEC_1451 or ETEC_2349 | -
ACALDtex: acetaldehyde transport via diffusion (extracellular to periplasm) | Acetaldehyde [extracellular space] <=> Acetaldehyde [periplasm] | several | - | ETEC_0264 or ETEC_0997 or ETEC_1451 or ETEC_2349 | -
ACGAL1Ptex: N-acetyl-D-galactosamine 1-phosphate transport via diffusion (extracellular to periplasm) | N-Acetyl-D-galactosamine 1-phosphate [extracellular space] <=> N-Acetyl-D-galactosamine 1-phosphate [periplasm] | several | - | ETEC_0264 or ETEC_0997 or ETEC_1451 or ETEC_2349 | -
ACGALtex: N-acetyl-D-galactosamine transport via diffusion (extracellular to periplasm) | N-Acetyl-D-galactosamine [extracellular space] <=> N-Acetyl-D-galactosamine [periplasm] | several | - | ETEC_0264 or ETEC_0997 or ETEC_1451 or ETEC_2349 | -
ACGAM1Ptex: N-acetyl-D-glucosamine 1-phosphate transport via diffusion (extracellular to periplasm) | N-Acetyl-D-glucosamine 1-phosphate [extracellular space] <=> N-Acetyl-D-glucosamine 1-phosphate [periplasm] | several | - | ETEC_0264 or ETEC_0997 or ETEC_1451 or ETEC_2349 | -
ACGAtex: N-Acetyl-D-glucosamine transport via diffusion (extracellular to periplasm) | N-Acetyl-D-glucosamine [extracellular space] <=> N-Acetyl-D-glucosamine [periplasm] | several | - | ETEC_0264 or ETEC_0997 or ETEC_1451 or ETEC_2349 | -
ACMANAtex: N-acetyl-D-mannosamine transport via diffusion (extracellular to periplasm) | N-Acetyl-D-mannosamine [extracellular space] <=> N-Acetyl-D-mannosamine [periplasm] | several | - | ETEC_0264 or ETEC_0997 or ETEC_1451 or ETEC_2349 | -
ACMUMtex: N-acetylmuramate transport via diffusion (extracellular to periplasm) | N-Acetylmuramate [extracellular space] => N-Acetylmuramate [periplasm] | several | - | ETEC_0264 or ETEC_0997 or ETEC_1451 or ETEC_2349 | -
ACSERtex: O-Acetyl-L-serine transport via diffusion (extracellular to periplasm) | O-Acetyl-L-serine [extracellular space] <=> O-Acetyl-L-serine [periplasm] | several | - | ETEC_1451 or ETEC_2349 or ETEC_0264 or ETEC_0997 | -
ACtex: Acetate transport via diffusion (extracellular to periplasm) | Acetate [extracellular space] <=> Acetate [periplasm] | several | - | ETEC_0264 or ETEC_0997 or ETEC_1451 or ETEC_2349 | -
ADEtex: adenine transport via diffusion (extracellular to periplasm) | Adenine [extracellular space] <=> Adenine [periplasm] | several | - | ETEC_0264 or ETEC_0997 or ETEC_1451 or ETEC_2349 | -
AGMtex: agmatine transport via diffusion (extracellular to periplasm) | Agmatine [extracellular space] <=> Agmatine [periplasm] | several | - | ETEC_0264 or ETEC_0997 or ETEC_1451 or ETEC_2349 | -
AKGtex: alpha-ketoglutarate transport via diffusion (extracellular to periplasm) | 2-Oxoglutarate [extracellular space] <=> 2-Oxoglutarate [periplasm] | several | - | ETEC_0264 or ETEC_0997 or ETEC_1451 or ETEC_2349 | -
ALAALAtex: D-alanyl-D-alanine (DalaDala) transport via diffusion (extracellular to periplasm) | D-Alanyl-D-alanine [extracellular space] <=> D-Alanyl-D-alanine [periplasm] | several | - | ETEC_0264 or ETEC_0997 or ETEC_1451 or ETEC_2349 | -
ALAtex: L-alanine transport via diffusion (extracellular to periplasm) | L-Alanine [extracellular space] <=> L-Alanine [periplasm] | several | - | ETEC_0264 or ETEC_0997 or ETEC_1451 or ETEC_2349 | -
ALLTNtex: allantoin transport via diffusion (extracellular to periplasm) | Allantoin [extracellular space] <=> Allantoin [periplasm] | several | - | ETEC_0264 or ETEC_0997 or ETEC_1451 or ETEC_2349 | -
ALLtex: Allose transport via diffusion (extracellular to periplasm) | D-Allose [extracellular space] <=> D-Allose [periplasm] | several | - | ETEC_0264 or ETEC_0997 or ETEC_1451 or ETEC_2349 | -
AMPtex: AMP transport via diffusion (extracellular to periplasm) | AMP [extracellular space] <=> AMP [periplasm] | several | - | ETEC_2349 or ETEC_0997 or ETEC_1451 or ETEC_0264 | -
ANHGMtex: GlcNAc-anhMurNAc transport via diffusion (extracellular to periplasm) | N-Acetyl-D-glucosamine(anhydrous)N-Acetylmuramic acid [extracellular space] <=> N-Acetyl-D-glucosamine(anhydrous)N-Acetylmuramic acid [periplasm] | several | - | ETEC_0264 or ETEC_0997 or ETEC_1451 or ETEC_2349 | -
ARBTtex: arbutin transport via diffusion (extracellular to periplasm) | Arbutin [extracellular space] => Arbutin [periplasm] | several | - | ETEC_2349 or ETEC_1451 or ETEC_0264 or ETEC_0997 | -
ARBtex: L-arabinose transport via diffusion (extracellular to periplasm) | L-Arabinose [extracellular space] <=> L-Arabinose [periplasm] | several | - | ETEC_0264 or ETEC_0997 or ETEC_1451 or ETEC_2349 | -
ARGtex: L-arginine transport via diffusion (extracellular to periplasm) | L-Arginine [extracellular space] <=> L-Arginine [periplasm] | several | - | ETEC_0264 or ETEC_0997 or ETEC_1451 or ETEC_2349 | -
ASCBtex: L-ascorbate transport via diffusion (extracellular to periplasm) | L-Ascorbate [extracellular space] <=> L-Ascorbate [periplasm] | several | - | ETEC_0264 or ETEC_0997 or ETEC_1451 or ETEC_2349 | -
ASNtex: L-asparagine transport via diffusion (extracellular to periplasm) | L-Asparagine [extracellular space] <=> L-Asparagine [periplasm] | several | - | ETEC_0264 or ETEC_0997 or ETEC_1451 or ETEC_2349 | -
ASO3tex: arsenite transport via diffusion (extracellular to periplasm) | arsenite [extracellular space] <=> arsenite [periplasm] | several | - | ETEC_0264 or ETEC_0997 or ETEC_1451 or ETEC_2349 | -
ASPtex: L-aspartate transport via diffusion (extracellular to periplasm) | L-Aspartate [extracellular space] <=> L-Aspartate [periplasm] | several | - | ETEC_0264 or ETEC_0997 or ETEC_1451 or ETEC_2349 | -
BALAtex: beta-alanine transport via diffusion (extracellular to periplasm) | beta-Alanine [extracellular space] <=> beta-Alanine [periplasm] | several | - | ETEC_0264 or ETEC_0997 or ETEC_1451 or ETEC_2349 | -
BTNtex: Biotin transport via diffusion (extracellular to periplasm) | Biotin [extracellular space] <=> Biotin [periplasm] | several | - | ETEC_2349 or ETEC_1451 or ETEC_0264 or ETEC_0997 | -
BUTSO3tex: butanesulfonate transport via diffusion (extracellular to periplasm) | butanesulfonate [extracellular space] <=> butanesulfonate [periplasm] | several | - | ETEC_0264 or ETEC_0997 or ETEC_1451 or ETEC_2349 | -
BUTtex: Butyrate transport via diffusion (extracellular to periplasm) | Butyrate (n-C4:0) [extracellular space] <=> Butyrate (n-C4:0) [periplasm] | several | - | ETEC_0264 or ETEC_0997 or ETEC_1451 or ETEC_2349 | -
CA2tex: calcium (Ca+2) transport via diffusion (extracellular to periplasm) | Calcium [extracellular space] <=> Calcium [periplasm] | several | 3.6.3.8 | ETEC_0264 or ETEC_0997 or ETEC_1451 or ETEC_2349 | -
CD2tex: cadmium (Cd+2) transport via diffusion (extracellular to periplasm) | Cadmium [extracellular space] <=> Cadmium [periplasm] | several | - | ETEC_0264 or ETEC_0997 or ETEC_1451 or ETEC_2349 | -
CGLYtex: L-Cysteinylglycine transport via diffusion (extracellular to periplasm) | Cys-Gly [extracellular space] <=> Cys-Gly [periplasm] | several | - | ETEC_0264 or ETEC_0997 or ETEC_1451 or ETEC_2349 | -
CHLtex: choline transport via diffusion (extracellular to periplasm) | Choline [extracellular space] <=> Choline [periplasm] | several | - | ETEC_0264 or ETEC_0997 or ETEC_1451 or ETEC_2349 | -
CHTBStex: chitobiose transport via diffusion (extracellular to periplasm) | N,N'-diacetylchitobiose [extracellular space] <=> N,N'-diacetylchitobiose [periplasm] | several | - | ETEC_2349 or ETEC_0997 or ETEC_1451 or ETEC_0264 | -
CITtex: citrate transport via diffusion (extracellular to periplasm) | Citrate [extracellular space] <=> Citrate [periplasm] | several | - | ETEC_0264 or ETEC_0997 or ETEC_1451 or ETEC_2349 | -
CLtex: chloride (Cl-1) transport via diffusion (extracellular to periplasm) | Chloride [extracellular space] <=> Chloride [periplasm] | several | - | ETEC_0264 or ETEC_0997 or ETEC_1451 or ETEC_2349 | -
CMPtex: CMP transport via diffusion (extracellular to periplasm) | CMP [extracellular space] <=> CMP [periplasm] | several | - | ETEC_0264 or ETEC_0997 or ETEC_1451 or ETEC_2349 | -
CMtex: Chloramphenicol transport via diffusion (extracellular to periplasm) | Chloramphenicol [extracellular space] <=> Chloramphenicol [periplasm] | several | - | ETEC_1451 or ETEC_2349 or ETEC_0997 or ETEC_0264 | -
CO2tex: CO2 transport via diffusion (extracellular to periplasm) | CO2 [extracellular space] <=> CO2 [periplasm] | several | - | ETEC_0264 or ETEC_0997 or ETEC_1451 or ETEC_2349 | -
COBALT2tex: cobalt (Co+2) transport via diffusion (extracellular to periplasm) | Co2+ [extracellular space] <=> Co2+ [periplasm] | several | - | ETEC_0264 or ETEC_0997 or ETEC_1451 or ETEC_2349 | -
CRNDtex: D-carnitine transport via diffusion (extracellular to periplasm) | D-Carnitine [extracellular space] <=> D-Carnitine [periplasm] | several | - | ETEC_1451 or ETEC_2349 or ETEC_0997 or ETEC_0264 | -
CRNtex: L-carnitine transport via diffusion (extracellular to periplasm) | L-Carnitine [extracellular space] <=> L-Carnitine [periplasm] | several | - | ETEC_0264 or ETEC_0997 or ETEC_1451 or ETEC_2349 | -
CSNtex: cytosine transport via diffusion (extracellular to periplasm) | Cytosine [extracellular space] <=> Cytosine [periplasm] | several | - | ETEC_0264 or ETEC_0997 or ETEC_1451 or ETEC_2349 | -
CU2tex: copper (Cu+2) transport via diffusion (extracellular to periplasm) | Cu2+ [extracellular space] <=> Cu2+ [periplasm] | several | - | ETEC_2349 or ETEC_0264 or ETEC_0997 or ETEC_1451 | -
CUtex: copper (Cu+1) transport via diffusion (extracellular to periplasm) | Cu+ [extracellular space] <=> Cu+ [periplasm] | several | - | ETEC_0264 or ETEC_0997 or ETEC_1451 or ETEC_2349 | -
CYANtex: Cyanide transport via diffusion (extracellular to periplasm) | Hydrogen cyanide [extracellular space] <=> Hydrogen cyanide [periplasm] | several | - | ETEC_0264 or ETEC_0997 or ETEC_1451 or ETEC_2349 | -
CYNTtex: Cyanate transport via diffusion (extracellular to periplasm) | Cyanate [extracellular space] <=> Cyanate [periplasm] | several | - | ETEC_0264 or ETEC_0997 or ETEC_1451 or ETEC_2349 | -
CYSDtex: D-cysteine transport via diffusion (extracellular to periplasm) | D-Cysteine [extracellular space] <=> D-Cysteine [periplasm] | several | - | ETEC_0264 or ETEC_0997 or ETEC_1451 or ETEC_2349 | -
CYStex: L-cysteine transport via diffusion (extracellular to periplasm) | L-Cysteine [extracellular space] <=> L-Cysteine [periplasm] | several | - | ETEC_0264 or ETEC_0997 or ETEC_1451 or ETEC_2349 | -
CYTDtex: cytidine transport via diffusion (extracellular to periplasm) | Cytidine [extracellular space] <=> Cytidine [periplasm] | several | - | ETEC_0264 or ETEC_0997 or ETEC_1451 or ETEC_2349 | -
D-LACtex: D-lactate transport via diffusion (extracellular to periplasm) | D-Lactate [extracellular space] <=> D-Lactate [periplasm] | several | - | ETEC_0264 or ETEC_0997 or ETEC_1451 or ETEC_2349 | -
DALAtex: D-Alanine transport via diffusion (extracellular to periplasm) | D-Alanine [extracellular space] <=> D-Alanine [periplasm] | several | - | ETEC_0264 or ETEC_0997 or ETEC_1451 or ETEC_2349 | -
DAMPtex: dAMP transport via diffusion (extracellular to periplasm) | dAMP [extracellular space] <=> dAMP [periplasm] | several | - | ETEC_0264 or ETEC_0997 or ETEC_1451 or ETEC_2349 | -
DAPtex: 1,5-Diaminopentane transport via diffusion (extracellular to periplasm) | 1,5-Diaminopentane [extracellular space] <=> 1,5-Diaminopentane [periplasm] | several | - | ETEC_0264 or ETEC_0997 or ETEC_1451 or ETEC_2349 | -
DCAtex: Decanoate transport via diffusion (extracellular to periplasm) | Decanoate (n-C10:0) [extracellular space] <=> Decanoate (n-C10:0) [periplasm] | several | - | ETEC_0264 or ETEC_0997 or ETEC_1451 or ETEC_2349 | -
DCMPtex: dCMP transport via diffusion (extracellular to periplasm) | dCMP [extracellular space] <=> dCMP [periplasm] | several | - | ETEC_0264 or ETEC_0997 or ETEC_1451 or ETEC_2349 | -
DDGLCNtex: 2-dehydro-3-deoxy-D-gluconate transport via diffusion (extracellular to periplasm) | 2-Dehydro-3-deoxy-D-gluconate [extracellular space] <=> 2-Dehydro-3-deoxy-D-gluconate [periplasm] | several | - | ETEC_0997 or ETEC_1451 or ETEC_2349 or ETEC_0264 | -
DGMPtex: dGMP transport via diffusion (extracellular to periplasm) | dGMP [extracellular space] <=> dGMP [periplasm] | several | - | ETEC_0264 or ETEC_0997 or ETEC_1451 or ETEC_2349 | -
DGSNtex: deoxyguanosine transport via diffusion (extracellular to periplasm) | Deoxyguanosine [extracellular space] <=> Deoxyguanosine [periplasm] | several | - | ETEC_0264 or ETEC_0997 or ETEC_1451 or ETEC_2349 | -
DHAtex: Dihydroxyacetone transport via diffusion (extracellular to periplasm) | Dihydroxyacetone [extracellular space] <=> Dihydroxyacetone [periplasm] | several | - | ETEC_0264 or ETEC_0997 or ETEC_1451 or ETEC_2349 | -
DIMPtex: dIMP transport via diffusion (extracellular to periplasm) | dIMP [extracellular space] <=> dIMP [periplasm] | several | - | ETEC_0264 or ETEC_0997 or ETEC_1451 or ETEC_2349 | -
DINStex: deoxyinosine transport via diffusion (extracellular to periplasm) | Deoxyinosine [extracellular space] <=> Deoxyinosine [periplasm] | several | - | ETEC_0264 or ETEC_0997 or ETEC_1451 or ETEC_2349 | -
DMSOtex: Dimethyl sulfoxide transport via diffusion (extracellular to periplasm) | Dimethyl sulfoxide [extracellular space] <=> Dimethyl sulfoxide [periplasm] | several | - | ETEC_0264 or ETEC_0997 or ETEC_1451 or ETEC_2349 | -
DMStex: Dimethyl sulfide transport via diffusion (extracellular to periplasm) | Dimethyl sulfide [extracellular space] <=> Dimethyl sulfide [periplasm] | several | - | ETEC_0264 or ETEC_0997 or ETEC_1451 or ETEC_2349 | -
DOPAtex: dopamine transport via diffusion (extracellular to periplasm) | Dopamine [extracellular space] <=> Dopamine [periplasm] | several | - | ETEC_0264 or ETEC_0997 or ETEC_1451 or ETEC_2349 | -
DOXRBCNtex: Doxorubicin transport via diffusion (extracellular to periplasm) | doxorubicin [extracellular space] <=> doxorubicin [periplasm] | several | - | ETEC_1451 or ETEC_2349 or ETEC_0997 or ETEC_0264 | -
DSERtex: D-serine transport via diffusion (extracellular to periplasm) | D-Serine [extracellular space] <=> D-Serine [periplasm] | several | - | ETEC_0264 or ETEC_0997 or ETEC_1451 or ETEC_2349 | -
DTMPtex: dTMP transport via diffusion (extracellular to periplasm) | dTMP [extracellular space] <=> dTMP [periplasm] | several | - | ETEC_0264 or ETEC_0997 or ETEC_1451 or ETEC_2349 | -
DUMPtex: dUMP transport via diffusion (extracellular to periplasm) | dUMP [extracellular space] <=> dUMP [periplasm] | several | - | ETEC_0264 or ETEC_0997 or ETEC_1451 or ETEC_2349 | -
ETHAtex: ethanolamine transport via diffusion (extracellular) | Ethanolamine [extracellular space] <=> Ethanolamine [periplasm] | several | - | ETEC_0264 or ETEC_0997 or ETEC_1451 or ETEC_2349 | -
ETHSO3tex: ethanesulfonate transport via diffusion (extracellular to periplasm) | ethanesulfonate [extracellular space] <=> ethanesulfonate [periplasm] | several | - | ETEC_0264 or ETEC_0997 or ETEC_1451 or ETEC_2349 | -
ETOHtex: ethanol transport via diffusion (extracellular to periplasm) | Ethanol [extracellular space] <=> Ethanol [periplasm] | several | - | ETEC_0264 or ETEC_0997 or ETEC_1451 or ETEC_2349 | -
F6Ptex: fructose 6-phosphate transport via diffusion (extracellular to periplasm) | D-Fructose 6-phosphate [extracellular space] <=> D-Fructose 6-phosphate [periplasm] | several | - | ETEC_0264 or ETEC_0997 or ETEC_1451 or ETEC_2349 | -
FALDtex: formaldehyde transport via diffusion (extracellular to periplasm) | Formaldehyde [extracellular space] <=> Formaldehyde [periplasm] | several | - | ETEC_0264 or ETEC_0997 or ETEC_1451 or ETEC_2349 | -
FE2tex: iron (II) transport via diffusion (extracellular to periplasm) | Fe2+ [extracellular space] <=> Fe2+ [periplasm] | several | - | ETEC_0264 or ETEC_0997 or ETEC_1451 or ETEC_2349 | -
FE3tex: iron (III) transport via diffusion (extracellular to periplasm) | Fe3+ [extracellular space] <=> Fe3+ [periplasm] | several | - | ETEC_0264 or ETEC_0997 or ETEC_1451 or ETEC_2349 | -
FORtex: formate transport via diffusion (extracellular to periplasm) | Formate [extracellular space] <=> Formate [periplasm] | several | - | ETEC_0264 or ETEC_0997 or ETEC_1451 or ETEC_2349 | -
FRULYStex: fructoselysine transporter via diffusion (extracellular) | fructoselysine [extracellular space] <=> fructoselysine [periplasm] | several | - | ETEC_0264 or ETEC_0997 or ETEC_1451 or ETEC_2349 | -
FRUURtex: D-fructuronate transport via diffusion (extracellular) | D-Fructuronate [extracellular space] <=> D-Fructuronate [periplasm] | several | - | ETEC_0264 or ETEC_0997 or ETEC_1451 or ETEC_2349 | -
FRUtex: D-fructose transport via diffusion (extracellular to periplasm) | D-Fructose [extracellular space] <=> D-Fructose [periplasm] | several | - | ETEC_0264 or ETEC_0997 or ETEC_1451 or ETEC_2349 | -
FUCtex: L-fucose transport via diffusion (extracellular to periplasm) | L-Fucose [extracellular space] <=> L-Fucose [periplasm] | several | - | ETEC_0264 or ETEC_0997 or ETEC_1451 or ETEC_2349 | -
FUMtex: Fumarate transport via diffusion (extracellular to periplasm) | Fumarate [extracellular space] <=> Fumarate [periplasm] | several | - | ETEC_0264 or ETEC_0997 or ETEC_1451 or ETEC_2349 | -
FUSAtex: Fusidic acid transport via diffusion (extracellular to periplasm) | fusidic acid [extracellular space] <=> fusidic acid [periplasm] | several | - | ETEC_1451 or ETEC_2349 or ETEC_0997 or ETEC_0264 | -
G1Ptex: D-glucose 1-phosphate transport via diffusion | D-Glucose 1-phosphate [extracellular space] <=> D-Glucose 1-phosphate [periplasm] | several | - | ETEC_0264 or ETEC_0997 or ETEC_1451 or ETEC_2349 | -
G3PCtex: glycero-3-phosphocholine transport via diffusion (extracellular to periplasm) | sn-Glycero-3-phosphocholine [extracellular space] <=> sn-Glycero-3-phosphocholine [periplasm] | several | - | ETEC_0264 or ETEC_0997 or ETEC_1451 or ETEC_2349 | -
G3PEtex: glycero-3-phosphoethanolamine transport via diffusion (extracellular to periplasm) | sn-Glycero-3-phosphoethanolamine [extracellular space] <=> sn-Glycero-3-phosphoethanolamine [periplasm] | several | - | ETEC_0997 or ETEC_1451 or ETEC_2349 or ETEC_0264 | -
G3PGtex: glycerophoglycerol transport via diffusion (extracellular to periplasm) | Glycerophosphoglycerol [extracellular space] <=> Glycerophosphoglycerol [periplasm] | several | - | ETEC_0264 or ETEC_0997 or ETEC_1451 or ETEC_2349 | -
G3PItex: glycero-3-phospho-1-inositol transport via diffusion (extracellular to periplasm) | sn-Glycero-3-phospho-1-inositol [extracellular space] <=> sn-Glycero-3-phospho-1-inositol [periplasm] | several | - | ETEC_0264 or ETEC_0997 or ETEC_1451 or ETEC_2349 | -
G3PStex: glycerophosphserine transport via diffusion (extracellular to periplasm) | Glycerophosphoserine [extracellular space] <=> Glycerophosphoserine [periplasm] | several | - | ETEC_0264 or ETEC_0997 or ETEC_1451 or ETEC_2349 | -
G6Ptex: glucose 6-phosphate transport via diffusion (extracellular to periplasm) | D-Glucose 6-phosphate [extracellular space] <=> D-Glucose 6-phosphate [periplasm] | several | - | ETEC_0264 or ETEC_0997 or ETEC_1451 or ETEC_2349 | -
GAL1Ptex: D-galactose 1-phosphate transport via diffusion (extracellular to periplasm) | alpha-D-Galactose 1-phosphate [extracellular space] <=> alpha-D-Galactose 1-phosphate [periplasm] | several | - | ETEC_0264 or ETEC_0997 or ETEC_1451 or ETEC_2349 | -
GALBDtex: beta D-galactose transport via diffusion (extracellular to periplasm) | beta D-Galactose [extracellular space] <=> beta D-Galactose [periplasm] | several | - | ETEC_0264 or ETEC_0997 or ETEC_1451 or ETEC_2349 | -
GALCTNLtex: L-galactonate transport via diffusion (extracellular to periplasm) | L-Galactonate [extracellular space] <=> L-Galactonate [periplasm] | several | - | ETEC_2349 or ETEC_1451 or ETEC_0997 or ETEC_0264 | -
GALCTNtex: D-galactonate transport via diffusion (extracellular to periplasm) | D-Galactonate [extracellular space] <=> D-Galactonate [periplasm] | several | - | ETEC_0264 or ETEC_0997 or ETEC_1451 or ETEC_2349 | -
GALCTtex: D-galactarte transport via diffusion (extracellular to periplasm) | D-Galactarate [extracellular space] <=> D-Galactarate [periplasm] | several | - | ETEC_0264 or ETEC_0997 or ETEC_1451 or ETEC_2349 | -
GALTtex: Galactitol transport via diffusion (extracellular to periplasm) | Galactitol [extracellular space] <=> Galactitol [periplasm] | several | - | ETEC_0264 or ETEC_0997 or ETEC_1451 or ETEC_2349 | -
GALURtex: D-galacturonate transport via diffusion (extracellular to periplasm) | D-Galacturonate [extracellular space] <=> D-Galacturonate [periplasm] | several | - | ETEC_0264 or ETEC_0997 or ETEC_1451 or ETEC_2349 | -
GALtex: D-galactose transport via diffusion (extracellular to periplasm) | D-Galactose [extracellular space] <=> D-Galactose [periplasm] | several | - | ETEC_0264 or ETEC_0997 or ETEC_1451 or ETEC_2349 | -
GAMAN6Ptex: D-glucosamine 6-phosphate transport via diffusion (extracellular to periplasm) | D-Glucosamine 6-phosphate [extracellular space] <=> D-Glucosamine 6-phosphate [periplasm] | several | - | ETEC_0264 or ETEC_0997 or ETEC_1451 or ETEC_2349 | -
GAMtex: D-glucosamine transport via diffusion (extracellular to periplasm) | D-Glucosamine [extracellular space] <=> D-Glucosamine [periplasm] | several | - | ETEC_0264 or ETEC_0997 or ETEC_1451 or ETEC_2349 | -
GBBTNtex: gamma-butyrobetaine transport via diffusion (extracellular to periplasm) | gamma-butyrobetaine [extracellular space] <=> gamma-butyrobetaine [periplasm] | several | - | ETEC_0264 or ETEC_0997 or ETEC_1451 or ETEC_2349 | -
GDPtex: GDP transport via diffusion (extracellular to periplasm) | GDP [extracellular space] <=> GDP [periplasm] | several | - | ETEC_1451 or ETEC_2349 or ETEC_0997 or ETEC_0264 | -
GLCNtex: D-gluconate transport via diffusion (extracellular to periplasm) | D-Gluconate [extracellular space] <=> D-Gluconate [periplasm] | several | - | ETEC_0264 or ETEC_0997 or ETEC_1451 or ETEC_2349 | -
GLCRtex: D-glucarate transport via diffusion (extracellular to periplasm) | D-Glucarate [extracellular space] <=> D-Glucarate [periplasm] | several | - | ETEC_0264 or ETEC_0997 or ETEC_1451 or ETEC_2349 | -
GLCUR1Ptex: D-glucuronate 1-phosphate transport via diffusion (extracellular to periplasm) | D-Glucuronate 1-phosphate [extracellular space] <=> D-Glucuronate 1-phosphate [periplasm] | several | - | ETEC_0264 or ETEC_0997 or ETEC_1451 or ETEC_2349 | -
GLCURtex: D-glucuronat transport via diffusion (extracellular to periplasm) | D-Glucuronate [extracellular space] <=> D-Glucuronate [periplasm] | several | - | ETEC_0264 or ETEC_0997 or ETEC_1451 or ETEC_2349 | -
GLCtex: glucose transport via diffusion (extracellular to periplasm) | D-Glucose [extracellular space] <=> D-Glucose [periplasm] | several | - | ETEC_0264 or ETEC_0997 or ETEC_1451 or ETEC_2349 | -
GLNtex: L-glutamine transport via diffusion (extracellular to periplasm) | L-Glutamine [extracellular space] <=> L-Glutamine [periplasm] | several | - | ETEC_0264 or ETEC_0997 or ETEC_1451 or ETEC_2349 | -
GLUtex: L-glutamate transport via diffusion (extracellular to periplasm) | L-Glutamate [extracellular space] <=> L-Glutamate [periplasm] | several | - | ETEC_0264 or ETEC_0997 or ETEC_1451 or ETEC_2349 | -
GLYALDtex: Glyceraldehyde transport via diffusion (extracellular to periplasm) | D-Glyceraldehyde [extracellular space] <=> D-Glyceraldehyde [periplasm] | several | - | ETEC_0264 or ETEC_0997 or ETEC_1451 or ETEC_2349 | -
GLYBtex: Glycine betaine transport via diffusion (extracellular to periplasm) | Glycine betaine [extracellular space] <=> Glycine betaine [periplasm] | several | - | ETEC_0264 or ETEC_0997 or ETEC_1451 or ETEC_2349 | -
GLYC2Ptex: Glycerol-2-phosphate transport via diffusion (extracellular to periplasm) | Glycerol 2-phosphate [extracellular space] <=> Glycerol 2-phosphate [periplasm] | several | - | ETEC_2349 or ETEC_0264 or ETEC_0997 or ETEC_1451 | -